AGORA2 Escherichia coli PA11, a genome-scale metabolic model of Escherichia coli PA11: subsystems with one or two reactions

- 3-hydroxypropanoyl-CoA(4-) <-> H2O + acryloyl-CoA(4-) in the cytosol. 3-Hydroxypropionyl-CoA hydro-lyase, encoded by BB94_RS10115 or BB94_RS02570.
Subsystem: Carbon fixation pathways in prokaryotes

- CoA + 3-Oxoadipyl-CoA -> Acetyl-CoA + Succinyl-CoA in the cytosol. 3-oxoadipyl-CoA thiolase (EC 2.3.1.174), no gene assigned.
Subsystem: Benzoate degradation

- 4-nitrophenyl phosphate(2-) + H2O -> H+ + phosphate + 4-Hydroxynitrobenzene, p-Nitrophenol in the cytosol. 4-Nitrophenyl phosphate phosphohydrolase (EC 3.1.3.1, 3.1.3.2, 3.1.3.41), encoded by BB94_RS20855.
- Benzamide + H2O -> benzoate + Ammonium in the cytosol. Acylamide aminohydrolase (EC 3.5.1.4), encoded by BB94_RS21650.
Subsystem: Aminobenzoate degradation

- 4-Aminobutanal + H2O + NAD+ -> 4-Aminobutanoate + 2 H+ + NADH in the cytosol. Aminobutyraldehyde Dehydrogenase (EC 1.2.1.-, 1.2.1.19, 1.2.1.3), encoded by BB94_RS14815.
- L-aspartate + H+ -> beta-alanine + CO2 in the cytosol. Aspartate 1-Decarboxylase (EC 4.1.1.11, 4.1.1.15), encoded by 1051349.3.274.peg.
Subsystem: Beta-alanine metabolism

- H2O + Isochorismate -> 2,3-Dihydro-2,3-dihydroxybenzoate + Pyruvate in the cytosol. isochorismatase (EC 3.3.2.1), encoded by BB94_RS19875.
- 2,3-Dihydro-2,3-dihydroxybenzoate + NAD+ <-> 2,3-Dihydroxybenzoate + H+ + NADH in the cytosol. 2,3-dihydro-2,3-dihydroxybenzoate dehydrogenase (EC 1.3.1.28), encoded by BB94_RS19870.
Subsystem: Biosynthesis of siderophore group nonribosomal peptides

- dTTP + D-Glucose 1-phosphate + H+ -> dTDP-glucose(2-) + Diphosphate in the cytosol. Glucose-1-Phosphate Thymidylyltransferase (EC 2.7.7.24), encoded by BB94_RS02840.
- dTDP-glucose(2-) -> dTDP-4-dehydro-6-deoxy-alpha-D-glucose(2-) + H2O in the cytosol. DTDPglucose 4, 6-Dehydratase (EC 4.2.1.46), encoded by BB94_RS02845.
Subsystem: Nucleotide sugar metabolism

- H2O + Lactulose -> D-Fructose + D-Galactose in the cytosol. B-galactosidase (Lactulose), encoded by 1051349.3.534_12.peg.
Subsystem: Heparan sulfate degradation

- L-Glutamyl-tRNA(Glu) + H+ + NADPH -> L-Glutamate 1-semialdehyde + NADP+ + tRNA (Glu) in the cytosol. glutamyl-tRNA reductase (EC 1.2.1.70), encoded by BB94_RS15965.
- ATP + L-glutamate + tRNA (Glu) -> AMP + L-Glutamyl-tRNA(Glu) + Diphosphate in the cytosol. Glutamyl-tRNA synthetase (EC 6.1.1.17), encoded by BB94_RS09695.
Subsystem: tRNA Charging

- CO2 + H2O <-> H+ + Bicarbonate in the cytosol. Carboxylic Acid Dissociation (EC 4.2.1.1), encoded by BB94_RS21060 or BB94_RS22210.
Subsystem: Miscellaneous

- Isopentenyl diphosphate <-> Dimethylallyl diphosphate in the cytosol. Isopentenyl-Diphosphate D-Isomerase (EC 5.3.3.2), encoded by BB94_RS07355.
Subsystem: Squalene and cholesterol synthesis

- H2O + Diphosphate -> H+ + 2 phosphate in the cytosol. Inorganic Diphosphatase (EC 3.6.1.1), encoded by BB94_RS00625.
Subsystem: Oxidative phosphorylation

- ATP + Lipoate <-> lipoyl-AMP(1-) + Diphosphate in the cytosol. RE1944 (EC 2.3.1.65), encoded by BB94_RS28870.
Subsystem: Lipoate metabolism

- ATP + H2O + Selenide -> AMP + phosphate + Selenophosphate in the cytosol. Selenophosphate Synthase (EC 2.7.9.3), encoded by BB94_RS13375.
Subsystem: Selenoamino acid metabolism

- Naphthyl-2-methyl-succinic acid + Succinyl-CoA <-> Naphthyl-2-methyl-succinyl-CoA + Succinate in the cytosol. Acetyl-CoA:acetoacetyl-CoA transferase, alpha subunit (EC 2.8.3.8) (EC 2.8.3.-), encoded by BB94_RS13725 and BB94_RS13725.
Subsystem: Naphthalene degradation